target_model_Cluster34_linaridin_t1pks (kaist-sbml/gem): Transport, Membrane (part 1 of 2)
Organism: an organism or community that the file does not name
162 reactions and 346 genes.

1. 1,4-alpha-D-glucan transport via ABC system
   ATP [cytoplasm] + H2O [cytoplasm] + 1,4-alpha-D-glucan [extracellular] → H+ [cytoplasm] + Phosphate [cytoplasm] + 1,4-alpha-D-glucan [cytoplasm] + ADP [cytoplasm]
   Genes: SAP1_RS35110 and SAP1_RS30885 and SAP1_RS11825 and SAP1_RS32845 and SAP1_RS15735 and SAP1_RS25775 and SAP1_RS09535 and SAP1_RS30880 and SAP1_RS11300 and SAP1_RS32840 and SAP1_RS09540 and SAP1_RS30875 and SAP1_RS32530 and SAP1_RS26400 and SAP1_RS26625 and SAP1_RS27045 and SAP1_RS12740 and SAP1_RS16400 and SAP1_RS11505 and SAP1_RS18175 and SAP1_RS07480 and SAP1_RS07485 and SAP1_RS38120 and SAP1_RS16355 and SAP1_RS17250 and SAP1_RS13535 and SAP1_RS33010 and SAP1_RS08300 and SAP1_RS09125 and SAP1_RS16485 and SAP1_RS13675 and SAP1_RS34590 and SAP1_RS25125 and SAP1_RS09210 and SAP1_RS14445 and SAP1_RS38140 and SAP1_RS17815 and SAP1_RS30550 and SAP1_RS20530 and SAP1_RS11250 and SAP1_RS15560

2. 5-Dehydro-D-gluconate transport via proton symport, reversible
   H+ [extracellular] + 5-Dehydro-D-gluconate [extracellular] ⇌ 5-Dehydro-D-gluconate [cytoplasm] + H+ [cytoplasm]
   Genes: SAP1_RS34145 or SAP1_RS17025

3. 5-Methylthio-D-ribose transport via proton symport
   5-Methylthio-D-ribose [cytoplasm] + H+ [cytoplasm] → H+ [extracellular] + 5-Methylthio-D-ribose [extracellular]

4. D-arabinitol transport via ABC system
   ATP [cytoplasm] + H2O [cytoplasm] + D-Arabinitol [extracellular] → H+ [cytoplasm] + D-Arabinitol [cytoplasm] + ADP [cytoplasm] + Phosphate [cytoplasm]
   Genes: SAP1_RS32785 and SAP1_RS32780 and SAP1_RS25770 and SAP1_RS32775 and SAP1_RS15735 and SAP1_RS26400 and SAP1_RS26625 and SAP1_RS27045 and SAP1_RS12740 and SAP1_RS16400 and SAP1_RS11505 and SAP1_RS18175 and SAP1_RS07480 and SAP1_RS07485 and SAP1_RS38120 and SAP1_RS16355 and SAP1_RS17250 and SAP1_RS13535 and SAP1_RS33010 and SAP1_RS08300 and SAP1_RS09125 and SAP1_RS16485 and SAP1_RS13675 and SAP1_RS34590 and SAP1_RS25125 and SAP1_RS09210 and SAP1_RS14445 and SAP1_RS38140 and SAP1_RS17815 and SAP1_RS30550 and SAP1_RS20530 and SAP1_RS11250 and SAP1_RS15560

5. 4-aminobutyrate transport in via proton symport
   4-Aminobutanoate [extracellular] + H+ [extracellular] → H+ [cytoplasm] + 4-Aminobutanoate [cytoplasm]
   Genes: SAP1_RS28065 or SAP1_RS08905 or SAP1_RS26700 or SAP1_RS28010 or SAP1_RS07080

6. acetaldehyde reversible transport
   Acetaldehyde [extracellular] ⇌ Acetaldehyde [cytoplasm]
   Genes: none (spontaneous)

7. N-Acetyl-D-glucosamine transport via PEP:Pyr PTS
   Phosphoenolpyruvate [cytoplasm] + N-Acetyl-D-glucosamine [extracellular] → Pyruvate [cytoplasm] + N-Acetyl-D-glucosamine 6-phosphate [cytoplasm]
   Genes: SAP1_RS35915 and SAP1_RS26740 and SAP1_RS26735 and SAP1_RS26730 and SAP1_RS26735 and SAP1_RS26730 and SAP1_RS12660

8. pyruvate reversible transport via proton symport
   Pyruvate [extracellular] + H+ [extracellular] ⇌ Pyruvate [cytoplasm] + H+ [cytoplasm]

9. O-Acetyl-L-serine transport via facilitated transport
   O-Acetyl-L-serine [cytoplasm] ⇌ O-Acetyl-L-serine [extracellular]
   Genes: SAP1_RS27445

10. Na+/Acetate symport
   Acetate [extracellular] + Sodium [extracellular] → Sodium [cytoplasm] + Acetate [cytoplasm]
   Genes: SAP1_RS18425 or SAP1_RS07345 or SAP1_RS33270 or SAP1_RS36235 or SAP1_RS12750

11. actinorhodin transport via facilitated transport
   Actinorhodin [cytoplasm] + 2 Nicotinamide adenine dinucleotide [cytoplasm] → 2 Nicotinamide adenine dinucleotide - reduced [cytoplasm] + gamma-actinorhodin [extracellular]
   Genes: SAP1_RS29220 and SAP1_RS30145 and SAP1_RS14255 and SAP1_RS32755 and SAP1_RS29965 and SAP1_RS20145 and SAP1_RS25395 and SAP1_RS11945 and SAP1_RS14685 and SAP1_RS12845 and SAP1_RS17085 and SAP1_RS19155 and SAP1_RS28375 and SAP1_RS07810 and SAP1_RS23450 and SAP1_RS07210 and SAP1_RS30325 and SAP1_RS09435 and SAP1_RS37025 and SAP1_RS03275 and SAP1_RS21760 and SAP1_RS15600 and SAP1_RS34920 and SAP1_RS24660 and SAP1_RS20500 and SAP1_RS19120 and SAP1_RS38565 and SAP1_RS09775 and SAP1_RS37750 and SAP1_RS28910 and SAP1_RS33715 and SAP1_RS29210 and SAP1_RS30710 and SAP1_RS00955 and SAP1_RS11280 and SAP1_RS28995 and SAP1_RS35450

12. adenine transport via proton symport (reversible)
   H+ [extracellular] + Adenine [extracellular] ⇌ H+ [cytoplasm] + Adenine [cytoplasm]
   Genes: SAP1_RS08035 or SAP1_RS10645 or SAP1_RS32930 or SAP1_RS10895 or SAP1_RS20195

13. adenosine transport in via proton symport, reversible
   Adenosine [extracellular] + H+ [extracellular] ⇌ H+ [cytoplasm] + Adenosine [cytoplasm]

14. 2-oxoglutarate reversible transport via symport
   H+ [extracellular] + 2-Oxoglutarate [extracellular] ⇌ H+ [cytoplasm] + 2-Oxoglutarate [cytoplasm]
   Genes: SAP1_RS07585 or SAP1_RS30185 or SAP1_RS09060 or SAP1_RS09420 or SAP1_RS26775 or SAP1_RS14175 or SAP1_RS32390

15. L-alanine transport via ABC system
   L-Alanine [extracellular] + H2O [cytoplasm] + ATP [cytoplasm] → H+ [cytoplasm] + Phosphate [cytoplasm] + L-Alanine [cytoplasm] + ADP [cytoplasm]
   Genes: (SAP1_RS31845 and SAP1_RS31840 and SAP1_RS31835 and SAP1_RS34290 and SAP1_RS31830 and SAP1_RS32110 and SAP1_RS06485 and SAP1_RS13675 and SAP1_RS17485 and SAP1_RS29500 and SAP1_RS31825 and SAP1_RS32105 and SAP1_RS06490) or (SAP1_RS32125 and SAP1_RS32120 and SAP1_RS32115 and SAP1_RS12990 and SAP1_RS34290 and SAP1_RS31830 and SAP1_RS32110 and SAP1_RS05375 and SAP1_RS32105 and SAP1_RS33010 and SAP1_RS06485 and SAP1_RS15560 and SAP1_RS29500 and SAP1_RS32110 and SAP1_RS31825 and SAP1_RS32105 and SAP1_RS06490) or (SAP1_RS27045 and SAP1_RS31830 and SAP1_RS32110 and SAP1_RS32105 and SAP1_RS33010 and SAP1_RS11810 and SAP1_RS06485 and SAP1_RS10380 and SAP1_RS31825 and SAP1_RS32105 and SAP1_RS06490 and SAP1_RS33660 and SCO7183 and SCO7184 and SCO7185)

16. L-alanine reversible transport via proton symport
   L-Alanine [extracellular] + H+ [extracellular] ⇌ H+ [cytoplasm] + L-Alanine [cytoplasm]
   Genes: SAP1_RS28065 or SAP1_RS08905 or SAP1_RS26700 or SAP1_RS28010 or SAP1_RS07080

17. D-alanyl-D-alanine (DalaDala) transport via ABC system
   H2O [cytoplasm] + D-Alanyl-D-alanine [extracellular] + ATP [cytoplasm] → H+ [cytoplasm] + Phosphate [cytoplasm] + D-Alanyl-D-alanine [cytoplasm] + ADP [cytoplasm]
   Genes: (SAP1_RS15875 and SAP1_RS16515 and SAP1_RS16085 and SAP1_RS15865 and SAP1_RS16365 and SAP1_RS16380 and SAP1_RS14465 and SAP1_RS16505 and SAP1_RS16090 and SAP1_RS14460 and SAP1_RS16385 and SAP1_RS16500 and SAP1_RS16080 and SAP1_RS16495 and SAP1_RS29030 and SAP1_RS16370 and SAP1_RS14455 and SAP1_RS16390 and SAP1_RS16400 and SAP1_RS29090 and SAP1_RS16075 and SAP1_RS29025 and SAP1_RS29020 and SAP1_RS16355 and SAP1_RS34955 and SAP1_RS14450 and SAP1_RS15860 and SAP1_RS16360 and SAP1_RS16485 and SAP1_RS16395 and SAP1_RS16490 and SAP1_RS14445 and SAP1_RS17815 and SAP1_RS15560) or (SAP1_RS16375 and SAP1_RS29080 and SAP1_RS16080 and SAP1_RS16495 and SAP1_RS29030 and SAP1_RS15870 and SAP1_RS16370 and SAP1_RS14455 and SAP1_RS16390 and SAP1_RS16085 and SAP1_RS16365 and SAP1_RS16380 and SAP1_RS14465 and SAP1_RS16505 and SAP1_RS16400 and SAP1_RS29090 and SAP1_RS16075 and SAP1_RS29025 and SAP1_RS29020 and SAP1_RS16355 and SAP1_RS14450 and SAP1_RS15860 and SAP1_RS16360 and SAP1_RS16485 and SAP1_RS16395 and SAP1_RS34590 and SAP1_RS16490 and SAP1_RS14445 and SAP1_RS17815 and SAP1_RS15560 and SAP1_RS26625 and SAP1_RS27045 and SAP1_RS16400 and SAP1_RS29090 and SAP1_RS16075 and SAP1_RS18175 and SAP1_RS29025 and SAP1_RS29020 and SAP1_RS16355 and SAP1_RS34955 and SAP1_RS13535 and SAP1_RS33010 and SAP1_RS37140 and SAP1_RS14450 and SAP1_RS15860 and SAP1_RS16360 and SAP1_RS16485 and SAP1_RS16395 and SAP1_RS34590 and SAP1_RS16490 and SAP1_RS09210 and SAP1_RS14445 and SAP1_RS38140 and SAP1_RS17815 and SAP1_RS20530 and SAP1_RS15560) or (SAP1_RS12990 and SAP1_RS16400 and SAP1_RS29090 and SAP1_RS16075 and SAP1_RS29025 and SAP1_RS29020 and SAP1_RS16355 and SAP1_RS34955 and SAP1_RS13535 and SAP1_RS33010 and SAP1_RS37140 and SAP1_RS14450 and SAP1_RS15860 and SAP1_RS16360 and SAP1_RS16485 and SAP1_RS13675 and SAP1_RS16395 and SAP1_RS34590 and SAP1_RS16490 and SAP1_RS09210 and SAP1_RS14445 and SAP1_RS38140 and SAP1_RS17815 and SAP1_RS15560 and SAP1_RS16400 and SAP1_RS16075 and SAP1_RS29025 and SAP1_RS29020 and SAP1_RS16355 and SAP1_RS14450 and SAP1_RS15860 and SAP1_RS16360 and SAP1_RS16485 and SAP1_RS16395 and SAP1_RS16490 and SAP1_RS14445 and SAP1_RS14465 and SCO5716)

18. L-alanine transport in via sodium symport
   L-Alanine [extracellular] + Sodium [extracellular] → L-Alanine [cytoplasm] + Sodium [cytoplasm]
   Genes: SCO7197

19. allantoin transport in via proton symport
   Allantoin [extracellular] + H+ [extracellular] ⇌ Allantoin [cytoplasm] + H+ [cytoplasm]
   Genes: SAP1_RS10300

20. L-arabinose transport via ABC system, EC 3.6.3.17
   H2O [cytoplasm] + ATP [cytoplasm] + L-Arabinose [extracellular] → H+ [cytoplasm] + Phosphate [cytoplasm] + L-Arabinose [cytoplasm] + ADP [cytoplasm]
   Genes: SAP1_RS34290 and SAP1_RS36835 and SAP1_RS05375 and SAP1_RS09675 and SAP1_RS27520 and SAP1_RS11810 and SAP1_RS29825 and SAP1_RS38175 and SAP1_RS37490 and SAP1_RS17485 and SAP1_RS10470 and SAP1_RS15560 and SAP1_RS29500 and SAP1_RS05365 and SAP1_RS05370 and SAP1_RS09670 and SAP1_RS27515 and SAP1_RS09665

21. L-asparagine reversible transport via proton symport
   H+ [extracellular] + L-Asparagine [extracellular] ⇌ L-Asparagine [cytoplasm] + H+ [cytoplasm]
   Genes: SAP1_RS28065 or SAP1_RS08905 or SAP1_RS26700 or SAP1_RS28010 or SAP1_RS07080

22. arsenite efflux via ATP hydrolysis
   ATP [cytoplasm] + arsenite [cytoplasm] + H2O [cytoplasm] → H+ [cytoplasm] + arsenite [extracellular] + Phosphate [cytoplasm] + ADP [cytoplasm]
   Genes: SAP1_RS38500 or SAP1_RS23770

23. L-aspartate transport via ABC system, EC 3.6.3.21
   H2O [cytoplasm] + ATP [cytoplasm] + L-Aspartate [extracellular] → H+ [cytoplasm] + Phosphate [cytoplasm] + L-Aspartate [cytoplasm] + ADP [cytoplasm]
   Genes: SAP1_RS10365 and SAP1_RS13005 and SAP1_RS10370 and SAP1_RS13000 and SAP1_RS12995 and SAP1_RS10375 and SAP1_RS26400 and SAP1_RS12990 and SAP1_RS26625 and SAP1_RS27045 and SAP1_RS12740 and SAP1_RS29090 and SAP1_RS34290 and SAP1_RS16075 and SAP1_RS11505 and SAP1_RS18175 and SAP1_RS33750 and SAP1_RS21080 and SAP1_RS32110 and SAP1_RS16780 and SAP1_RS38120 and SAP1_RS09675 and SAP1_RS34955 and SAP1_RS17250 and SAP1_RS13535 and SAP1_RS33010 and SAP1_RS01125 and SAP1_RS36490 and SAP1_RS37140 and SAP1_RS11810 and SAP1_RS16360 and SAP1_RS18825 and SAP1_RS18410 and SAP1_RS09125 and SAP1_RS16485 and SAP1_RS13675 and SAP1_RS16395 and SAP1_RS34590 and SAP1_RS25125 and SAP1_RS09210 and SAP1_RS38140 and SAP1_RS32520 and SAP1_RS10380 and SAP1_RS18285 and SAP1_RS17815 and SAP1_RS30550 and SAP1_RS15560 and SAP1_RS32405

24. L-aspartate transport in via proton symport
   L-Aspartate [extracellular] + H+ [extracellular] → L-Aspartate [cytoplasm] + H+ [cytoplasm]
   Genes: SAP1_RS14695

25. Aspartate transport via proton symport (2 H)
   L-Aspartate [extracellular] + 2 H+ [extracellular] → 2 H+ [cytoplasm] + L-Aspartate [cytoplasm]
   Genes: SAP1_RS14695

26. beta-alanine transport in via proton symport
   beta-Alanine [extracellular] + H+ [extracellular] → H+ [cytoplasm] + beta-Alanine [cytoplasm]
   Genes: SAP1_RS28065 or SAP1_RS08905 or SAP1_RS26700 or SAP1_RS28010 or SAP1_RS07080

27. (R)-3-Hydroxybutanoate transport via proton symport
   (R)-3-Hydroxybutanoate [extracellular] + H+ [extracellular] ⇌ H+ [cytoplasm] + (R)-3-Hydroxybutanoate [cytoplasm]

28. Biotin transport via proton symport
   Biotin [extracellular] + H+ [extracellular] → Biotin [cytoplasm] + H+ [cytoplasm]

29. Cobinamide transport via ABC system (uptake)
   Cobinamide [extracellular] + H2O [cytoplasm] + ATP [cytoplasm] → H+ [cytoplasm] + Cobinamide [cytoplasm] + Phosphate [cytoplasm] + ADP [cytoplasm]

30. Cob(1)alamin transport via ABC system, EC 3.6.3.33
   H2O [cytoplasm] + Cob(I)alamin [extracellular] + ATP [cytoplasm] → Cob(I)alamin [cytoplasm] + H+ [cytoplasm] + Phosphate [cytoplasm] + ADP [cytoplasm]

31. calcium-dependent antibiotics 2b transport via ABC system
   calcium-dependent antibiotics 2b [cytoplasm] + H2O [cytoplasm] + ATP [cytoplasm] → H+ [cytoplasm] + Phosphate [cytoplasm] + calcium-dependent antibiotics 2b [extracellular] + ADP [cytoplasm]
   Genes: (SCO3223 and SAP1_RS25195 and SAP1_RS14925 and SAP1_RS16305 and SAP1_RS27645 and SAP1_RS32610 and SAP1_RS24110 and SAP1_RS34570 and SAP1_RS05180 and SAP1_RS22055 and SAP1_RS12800 and SAP1_RS30695 and SAP1_RS22045 and SAP1_RS36430 and SAP1_RS14915 and SAP1_RS19980) or SAP1_RS37890 or SAP1_RS29380 or SAP1_RS29385 or SAP1_RS37185 or SAP1_RS20080 or SAP1_RS20980 or SAP1_RS08325 or SAP1_RS38580 or SAP1_RS38575 or SAP1_RS12390 or SAP1_RS12395 or SAP1_RS04840 or SAP1_RS14575 or SAP1_RS14570 or SAP1_RS08355 or SAP1_RS22095 or SAP1_RS29425 or SAP1_RS14585 or SAP1_RS27415

32. cellobiose transport via ABC system
   H2O [cytoplasm] + Cellobiose [extracellular] + ATP [cytoplasm] → H+ [cytoplasm] + Phosphate [cytoplasm] + Cellobiose [cytoplasm] + ADP [cytoplasm]
   Genes: (SAP1_RS09305 and SAP1_RS27190 and SAP1_RS09310 and SAP1_RS37415 and SAP1_RS27185 and SAP1_RS25770 and SAP1_RS37420 and SAP1_RS35110 and SAP1_RS09315 and SAP1_RS37460 and SAP1_RS11825 and SAP1_RS07135 and SAP1_RS27180 and SAP1_RS12385 and SAP1_RS27840 and SAP1_RS09145 and SAP1_RS26400 and SAP1_RS26625 and SAP1_RS27045 and SAP1_RS12740 and SAP1_RS16400 and SAP1_RS11505 and SAP1_RS18175 and SAP1_RS07480 and SAP1_RS07485 and SAP1_RS38120 and SAP1_RS16355 and SAP1_RS17250 and SAP1_RS13535 and SAP1_RS33010 and SAP1_RS08300 and SAP1_RS09125 and SAP1_RS16485 and SAP1_RS13675 and SAP1_RS34590 and SAP1_RS25125 and SAP1_RS09210 and SAP1_RS14445 and SAP1_RS38140 and SAP1_RS17815 and SAP1_RS30550 and SAP1_RS20530 and SAP1_RS11250 and SAP1_RS15560) or (SAP1_RS26400 and SAP1_RS26625 and SAP1_RS27045 and SAP1_RS12740 and SAP1_RS16400 and SAP1_RS11505 and SAP1_RS18175 and SAP1_RS07480 and SAP1_RS07485 and SAP1_RS38120 and SAP1_RS16355 and SAP1_RS17250 and SAP1_RS13535 and SAP1_RS33010 and SAP1_RS08300 and SAP1_RS09125 and SAP1_RS16485 and SAP1_RS13675 and SAP1_RS34590 and SAP1_RS25125 and SAP1_RS09210 and SAP1_RS14445 and SAP1_RS38140 and SAP1_RS17815 and SAP1_RS30550 and SAP1_RS20530 and SAP1_RS11250 and SAP1_RS15560 and SAP1_RS27190 and SAP1_RS07130 and SAP1_RS09310 and SAP1_RS37415 and SAP1_RS27185 and SAP1_RS25770 and SAP1_RS37420 and SAP1_RS05915 and SAP1_RS35110 and SAP1_RS09315 and SAP1_RS37460 and SAP1_RS11825 and SAP1_RS07135 and SAP1_RS27180 and SAP1_RS05665 and SAP1_RS12385 and SAP1_RS27840 and SAP1_RS09145)

33. choline transport via ABC system
   Choline [extracellular] + ATP [cytoplasm] + H2O [cytoplasm] → H+ [cytoplasm] + Choline [cytoplasm] + Phosphate [cytoplasm] + ADP [cytoplasm]
   Genes: (SAP1_RS26630 and SAP1_RS26400 and SAP1_RS12990 and SAP1_RS26625 and SAP1_RS27045 and SAP1_RS12740 and SAP1_RS16400 and SAP1_RS16075 and SAP1_RS11505 and SAP1_RS18175 and SAP1_RS30505 and SAP1_RS21080 and SAP1_RS16355 and SAP1_RS34955 and SAP1_RS17250 and SAP1_RS13535 and SAP1_RS07200 and SAP1_RS33010 and SAP1_RS15860 and SAP1_RS09125 and SAP1_RS13675 and SAP1_RS34590 and SAP1_RS25125 and SAP1_RS09210 and SAP1_RS38140 and SAP1_RS32520 and SAP1_RS10380 and SAP1_RS17815 and SAP1_RS30550 and SAP1_RS20530 and SAP1_RS11250 and SAP1_RS15560 and SAP1_RS26620 and SAP1_RS26615) or (SAP1_RS12990 and SAP1_RS26625 and SAP1_RS27045 and SAP1_RS12740 and SAP1_RS16400 and SAP1_RS16075 and SAP1_RS11505 and SAP1_RS18175 and SAP1_RS21080 and SAP1_RS16355 and SAP1_RS34955 and SAP1_RS13535 and SAP1_RS07200 and SAP1_RS33010 and SAP1_RS37140 and SAP1_RS15860 and SAP1_RS09125 and SAP1_RS16485 and SAP1_RS13675 and SAP1_RS34590 and SAP1_RS25125 and SAP1_RS33475 and SAP1_RS09210 and SAP1_RS38140 and SAP1_RS10380 and SAP1_RS17815 and SAP1_RS20530 and SAP1_RS11250 and SAP1_RS15560 and SAP1_RS32405 and SAP1_RS11500 and SAP1_RS38125 and SAP1_RS18180 and SAP1_RS38130 and SAP1_RS11495 and SAP1_RS18185 and SAP1_RS11470 and SAP1_RS18190)

34. choline transport via proton symport
   H+ [extracellular] + Choline [extracellular] → Choline [cytoplasm] + H+ [cytoplasm]
   Genes: SCO6739

35. chitobiose transport via ABC system
   H2O [cytoplasm] + N,N'-diacetylchitobiose [extracellular] + ATP [cytoplasm] → H+ [cytoplasm] + Phosphate [cytoplasm] + ADP [cytoplasm] + N,N'-diacetylchitobiose [cytoplasm]
   Genes: (SAP1_RS26400 and SAP1_RS26625 and SAP1_RS27045 and SAP1_RS12740 and SAP1_RS16400 and SAP1_RS11505 and SAP1_RS18175 and SAP1_RS07480 and SAP1_RS07485 and SAP1_RS38120 and SAP1_RS16355 and SAP1_RS17250 and SAP1_RS13535 and SAP1_RS33010 and SAP1_RS08300 and SAP1_RS09125 and SAP1_RS16485 and SAP1_RS13675 and SAP1_RS34590 and SAP1_RS25125 and SAP1_RS09210 and SAP1_RS14445 and SAP1_RS38140 and SAP1_RS17815 and SAP1_RS30550 and SAP1_RS20530 and SAP1_RS11250 and SAP1_RS15560 and SAP1_RS15745 and SAP1_RS37735 and SAP1_RS26540 and SAP1_RS15740 and SAP1_RS37420 and SAP1_RS35110 and SAP1_RS37460 and SAP1_RS11825 and SAP1_RS32845 and SAP1_RS15735 and SAP1_RS11295 and SAP1_RS26545 and SAP1_RS09535) or (SAP1_RS26400 and SAP1_RS26625 and SAP1_RS27045 and SAP1_RS12740 and SAP1_RS16400 and SAP1_RS11505 and SAP1_RS18175 and SAP1_RS07480 and SAP1_RS07485 and SAP1_RS38120 and SAP1_RS16355 and SAP1_RS17250 and SAP1_RS13535 and SAP1_RS33010 and SAP1_RS08300 and SAP1_RS09125 and SAP1_RS16485 and SAP1_RS13675 and SAP1_RS34590 and SAP1_RS25125 and SAP1_RS09210 and SAP1_RS14445 and SAP1_RS38140 and SAP1_RS17815 and SAP1_RS30550 and SAP1_RS20530 and SAP1_RS11250 and SAP1_RS15560 and SAP1_RS11835 and SAP1_RS11830 and SAP1_RS11300 and SAP1_RS37415 and SAP1_RS12380 and SAP1_RS25770 and SAP1_RS05915 and SAP1_RS35110 and SAP1_RS30885 and SAP1_RS09315 and SAP1_RS37460 and SAP1_RS11825 and SAP1_RS32845 and SAP1_RS15735 and SAP1_RS11295 and SAP1_RS26355 and SAP1_RS26545 and SAP1_RS32550 and SAP1_RS25775 and SAP1_RS09535 and SAP1_RS09145)

36. CO2 transporter via diffusion
   CO2 [extracellular] ⇌ CO2 [cytoplasm]
   Genes: none (spontaneous)

37. cytosine transport in via proton symport
   H+ [extracellular] + Cytosine [extracellular] → Cytosine [cytoplasm] + H+ [cytoplasm]
   Genes: SCO0572

38. cytosine transport in via proton symport, reversible
   H+ [extracellular] + Cytosine [extracellular] ⇌ Cytosine [cytoplasm] + H+ [cytoplasm]
   Genes: SAP1_RS04440

39. cytidine transport in via proton symport, reversible
   H+ [extracellular] + Cytidine [extracellular] ⇌ Cytidine [cytoplasm] + H+ [cytoplasm]

40. deoxyadenosine transport in via proton symport
   H+ [extracellular] + Deoxyadenosine [extracellular] → H+ [cytoplasm] + Deoxyadenosine [cytoplasm]

41. D-alanine transport in via proton symport
   H+ [extracellular] + D-Alanine [extracellular] → D-Alanine [cytoplasm] + H+ [cytoplasm]
   Genes: SAP1_RS28065 or SAP1_RS08905 or SAP1_RS26700 or SAP1_RS28010 or SAP1_RS07080

42. M-diaminopimelic acid ABC transport
   meso-2,6-Diaminoheptanedioate [extracellular] + H2O [cytoplasm] + ATP [cytoplasm] → Phosphate [cytoplasm] + H+ [cytoplasm] + ADP [cytoplasm] + meso-2,6-Diaminoheptanedioate [cytoplasm]

43. deoxycytidine transport in via proton symport
   Deoxycytidine [extracellular] + H+ [extracellular] → Deoxycytidine [cytoplasm] + H+ [cytoplasm]

44. 2-dehydro-3-deoxy-D-gluconate transport via proton symport, reversible
   H+ [extracellular] + 2-Dehydro-3-deoxy-D-gluconate [extracellular] ⇌ H+ [cytoplasm] + 2-Dehydro-3-deoxy-D-gluconate [cytoplasm]

45. deoxyguanosine transport in via proton symport
   Deoxyguanosine [extracellular] + H+ [extracellular] → H+ [cytoplasm] + Deoxyguanosine [cytoplasm]

46. Dihydroxyacetone transport via facilitated diffusion
   Dihydroxyacetone [extracellular] ⇌ Dihydroxyacetone [cytoplasm]

47. deoxyinosine transport in via proton symport
   H+ [extracellular] + Deoxyinosine [extracellular] → Deoxyinosine [cytoplasm] + H+ [cytoplasm]

48. D-lactate transport via proton symport
   H+ [extracellular] + D-Lactate [extracellular] ⇌ H+ [cytoplasm] + D-Lactate [cytoplasm]
   Genes: SAP1_RS26100

49. deoxyribose transport via diffusion
   Deoxyribose [extracellular] ⇌ Deoxyribose [cytoplasm]

50. deoxyuridine transport in via proton symport
   Deoxyuridine [extracellular] + H+ [extracellular] → H+ [cytoplasm] + Deoxyuridine [cytoplasm]

51. epimelibiose transport in via symport
   Epimelibiose [extracellular] + H+ [extracellular] → H+ [cytoplasm] + Epimelibiose [cytoplasm]

52. ethanolamine transport in via proton symport
   Ethanolamine [extracellular] + H+ [extracellular] → H+ [cytoplasm] + Ethanolamine [cytoplasm]

53. ethanol reversible transport via diffusion
   Ethanol [extracellular] ⇌ Ethanol [cytoplasm]
   Genes: none (spontaneous)

54. formaldehyde transport via diffusion
   Formaldehyde [extracellular] ⇌ Formaldehyde [cytoplasm]
   Genes: none (spontaneous)

55. formate transport via diffusion
   Formate [cytoplasm] → Formate [extracellular]
   Genes: none (spontaneous)

56. D-fructose transport via PEP:Pyr PTS
   D-Fructose [extracellular] + Phosphoenolpyruvate [cytoplasm] → Pyruvate [cytoplasm] + D-Fructose 1-phosphate [cytoplasm]
   Genes: SAP1_RS35915 and SAP1_RS19105 and SAP1_RS12660

57. Fumarate transport via proton symport (2 H)
   Fumarate [extracellular] + 2 H+ [extracellular] → Fumarate [cytoplasm] + 2 H+ [cytoplasm]
   Genes: SAP1_RS14695

58. D-galactonate transport via proton symport
   H+ [extracellular] + D-Galactonate [extracellular] → H+ [cytoplasm] + D-Galactonate [cytoplasm]
   Genes: SCO0313

59. 1-alpha-D-Galactosyl-myo-inositol transport in via symport
   1-alpha-D-Galactosyl-myo-inositol [extracellular] + H+ [extracellular] → H+ [cytoplasm] + 1-alpha-D-Galactosyl-myo-inositol [cytoplasm]

60. galactose transport via sodium symport
   Sodium [extracellular] + D-Galactose [extracellular] → Sodium [cytoplasm] + D-Galactose [cytoplasm]
   Genes: SAP1_RS18545

61. galactosylglycerol transport in via symport
   H+ [extracellular] + Galactosylglycerol [extracellular] → H+ [cytoplasm] + Galactosylglycerol [cytoplasm]

62. D-gluconate transport via proton symport, reversible
   H+ [extracellular] + D-Gluconate [extracellular] ⇌ H+ [cytoplasm] + D-Gluconate [cytoplasm]
   Genes: SAP1_RS34145 or SAP1_RS17025

63. D-glucarate transport via proton symport, reversible
   D-Glucarate [extracellular] + H+ [extracellular] ⇌ D-Glucarate [cytoplasm] + H+ [cytoplasm]
   Genes: SCO2541

64. D-glucose transport in via proton symport
   H+ [extracellular] + D-Glucose [extracellular] → H+ [cytoplasm] + D-Glucose [cytoplasm]
   Genes: SAP1_RS13870

65. L-glutamine transport via ABC system, EC 3.6.3.21
   ATP [cytoplasm] + H2O [cytoplasm] + L-Glutamine [extracellular] → H+ [cytoplasm] + Phosphate [cytoplasm] + L-Glutamine [cytoplasm] + ADP [cytoplasm]
   Genes: SAP1_RS26400 and SAP1_RS12990 and SAP1_RS26625 and SAP1_RS27045 and SAP1_RS16400 and SAP1_RS11505 and SAP1_RS27875 and SAP1_RS18175 and SAP1_RS30505 and SAP1_RS33750 and SAP1_RS07480 and SAP1_RS38120 and SAP1_RS29020 and SAP1_RS34955 and SAP1_RS17250 and SAP1_RS13535 and SAP1_RS33010 and SAP1_RS36490 and SAP1_RS37140 and SAP1_RS14450 and SAP1_RS15860 and SAP1_RS18825 and SAP1_RS18410 and SAP1_RS09125 and SAP1_RS16485 and SAP1_RS13675 and SAP1_RS34590 and SAP1_RS09210 and SAP1_RS14445 and SAP1_RS38140 and SAP1_RS32520 and SAP1_RS10380 and SAP1_RS18285 and SAP1_RS17815 and SAP1_RS30550 and SAP1_RS20530 and SAP1_RS15560 and SAP1_RS32405 and SAP1_RS33740 and SAP1_RS15555 and SAP1_RS37135 and SAP1_RS15550

66. L-glutamate transport via ABC system, EC 3.6.3.21
   H2O [cytoplasm] + L-Glutamate [extracellular] + ATP [cytoplasm] → H+ [cytoplasm] + Phosphate [cytoplasm] + L-Glutamate [cytoplasm] + ADP [cytoplasm]
   Genes: SAP1_RS10365 and SAP1_RS13005 and SAP1_RS10370 and SAP1_RS13000 and SAP1_RS12995 and SAP1_RS10375 and SAP1_RS26400 and SAP1_RS12990 and SAP1_RS26625 and SAP1_RS27045 and SAP1_RS12740 and SAP1_RS29090 and SAP1_RS34290 and SAP1_RS16075 and SAP1_RS11505 and SAP1_RS18175 and SAP1_RS33750 and SAP1_RS21080 and SAP1_RS32110 and SAP1_RS16780 and SAP1_RS38120 and SAP1_RS09675 and SAP1_RS34955 and SAP1_RS17250 and SAP1_RS13535 and SAP1_RS33010 and SAP1_RS01125 and SAP1_RS36490 and SAP1_RS37140 and SAP1_RS11810 and SAP1_RS16360 and SAP1_RS18825 and SAP1_RS18410 and SAP1_RS09125 and SAP1_RS16485 and SAP1_RS13675 and SAP1_RS16395 and SAP1_RS34590 and SAP1_RS25125 and SAP1_RS09210 and SAP1_RS38140 and SAP1_RS32520 and SAP1_RS10380 and SAP1_RS18285 and SAP1_RS17815 and SAP1_RS30550 and SAP1_RS15560 and SAP1_RS32405

67. L-glutamate transport via proton symport, reversible
   L-Glutamate [extracellular] + H+ [extracellular] ⇌ H+ [cytoplasm] + L-Glutamate [cytoplasm]
   Genes: SAP1_RS14695

68. Glyceraldehyde facilitated diffusion
   D-Glyceraldehyde [extracellular] ⇌ D-Glyceraldehyde [cytoplasm]
   Genes: SAP1_RS35865 or SAP1_RS34335

69. Glycine betaine transport via ABC system
   Glycine betaine [extracellular] + ATP [cytoplasm] + H2O [cytoplasm] → H+ [cytoplasm] + Phosphate [cytoplasm] + Glycine betaine [cytoplasm] + ADP [cytoplasm]
   Genes: (SAP1_RS26630 and SAP1_RS26400 and SAP1_RS12990 and SAP1_RS26625 and SAP1_RS27045 and SAP1_RS12740 and SAP1_RS16400 and SAP1_RS16075 and SAP1_RS11505 and SAP1_RS18175 and SAP1_RS30505 and SAP1_RS21080 and SAP1_RS16355 and SAP1_RS34955 and SAP1_RS17250 and SAP1_RS13535 and SAP1_RS07200 and SAP1_RS33010 and SAP1_RS15860 and SAP1_RS09125 and SAP1_RS13675 and SAP1_RS34590 and SAP1_RS25125 and SAP1_RS09210 and SAP1_RS38140 and SAP1_RS32520 and SAP1_RS10380 and SAP1_RS17815 and SAP1_RS30550 and SAP1_RS20530 and SAP1_RS11250 and SAP1_RS15560 and SAP1_RS26620 and SAP1_RS26615) or (SAP1_RS12990 and SAP1_RS26625 and SAP1_RS27045 and SAP1_RS12740 and SAP1_RS16400 and SAP1_RS16075 and SAP1_RS11505 and SAP1_RS18175 and SAP1_RS21080 and SAP1_RS16355 and SAP1_RS34955 and SAP1_RS13535 and SAP1_RS07200 and SAP1_RS33010 and SAP1_RS37140 and SAP1_RS15860 and SAP1_RS09125 and SAP1_RS16485 and SAP1_RS13675 and SAP1_RS34590 and SAP1_RS25125 and SAP1_RS33475 and SAP1_RS09210 and SAP1_RS38140 and SAP1_RS10380 and SAP1_RS17815 and SAP1_RS20530 and SAP1_RS11250 and SAP1_RS15560 and SAP1_RS32405 and SAP1_RS11500 and SAP1_RS38125 and SAP1_RS18180 and SAP1_RS38130 and SAP1_RS11495 and SAP1_RS18185 and SAP1_RS11470 and SAP1_RS18190)

70. Glycine betaine transport via proton symport
   H+ [extracellular] + Glycine betaine [extracellular] → H+ [cytoplasm] + Glycine betaine [cytoplasm]
   Genes: SAP1_RS07585 or SAP1_RS30185 or SAP1_RS09060 or SAP1_RS09420 or SAP1_RS26775 or SAP1_RS14175 or SAP1_RS32390 or SAP1_RS07585 or SAP1_RS30185 or SAP1_RS09060 or SAP1_RS09420 or SAP1_RS26775 or SAP1_RS14175 or SAP1_RS32390

71. D-glycerate transport via proton symport, reversible
   H+ [extracellular] + (R)-Glycerate [extracellular] ⇌ H+ [cytoplasm] + (R)-Glycerate [cytoplasm]
   Genes: SCO2541

72. glycolate transport via proton symport (irreversible)
   Glycolate [extracellular] + H+ [extracellular] → H+ [cytoplasm] + Glycolate [cytoplasm]
   Genes: SAP1_RS26100

73. glycolate transport via sodium symport
   Glycolate [extracellular] + Sodium [extracellular] → Sodium [cytoplasm] + Glycolate [cytoplasm]
   Genes: SAP1_RS18425 or SAP1_RS07345 or SAP1_RS33270 or SAP1_RS36235 or SAP1_RS12750

74. glycerol transport via channel
   Glycerol [cytoplasm] ⇌ Glycerol [extracellular]
   Genes: SAP1_RS35865 or SAP1_RS34335

75. glycine reversible transport via proton symport
   Glycine [extracellular] + H+ [extracellular] ⇌ Glycine [cytoplasm] + H+ [cytoplasm]
   Genes: SAP1_RS28065 or SAP1_RS08905 or SAP1_RS26700 or SAP1_RS28010 or SAP1_RS07080

76. glycine transport in via sodium symport
   Glycine [extracellular] + Sodium [extracellular] → Glycine [cytoplasm] + Sodium [cytoplasm]
   Genes: SCO7197

77. guanosine transport in via proton symport
   H+ [extracellular] + Guanosine [extracellular] → H+ [cytoplasm] + Guanosine [cytoplasm]

78. Guanine transport via diffusion
   Guanine [extracellular] ⇌ Guanine [cytoplasm]

79. guanine transport in via proton symport
   Guanine [extracellular] + H+ [extracellular] → H+ [cytoplasm] + Guanine [cytoplasm]
   Genes: SAP1_RS08035 or SAP1_RS10645

80. hydrogen peroxide transport via diffusion
   Hydrogen peroxide [extracellular] ⇌ Hydrogen peroxide [cytoplasm]
   Genes: none (spontaneous)

81. H2O transport via diffusion
   H2O [extracellular] ⇌ H2O [cytoplasm]
   Genes: none (spontaneous)

82. h2s transport
   Hydrogen sulfide [extracellular] ⇌ Hydrogen sulfide [cytoplasm]
   Genes: none (spontaneous)

83. L-histidine reversible transport via proton symport
   L-Histidine [extracellular] + H+ [extracellular] ⇌ L-Histidine [cytoplasm] + H+ [cytoplasm]
   Genes: SAP1_RS28065 or SAP1_RS08905 or SAP1_RS26700 or SAP1_RS28010 or SAP1_RS07080

84. L-homoserineserine efflux via proton symport
   L-Homoserine [cytoplasm] + H+ [extracellular] → H+ [cytoplasm] + L-Homoserine [extracellular]
   Genes: SAP1_RS20075

85. L-idonate transport via proton symport, reversible, EC 3.6.3
   L-Idonate [extracellular] + H+ [extracellular] ⇌ H+ [cytoplasm] + L-Idonate [cytoplasm]
   Genes: SAP1_RS34145 or SAP1_RS17025

86. L-isoleucine transport via ABC system
   H2O [cytoplasm] + ATP [cytoplasm] + L-Isoleucine [extracellular] → H+ [cytoplasm] + Phosphate [cytoplasm] + L-Isoleucine [cytoplasm] + ADP [cytoplasm]
   Genes: (SAP1_RS31845 and SAP1_RS31840 and SAP1_RS31835 and SAP1_RS34290 and SAP1_RS31830 and SAP1_RS32110 and SAP1_RS06485 and SAP1_RS13675 and SAP1_RS17485 and SAP1_RS29500 and SAP1_RS31825 and SAP1_RS32105 and SAP1_RS06490) or (SAP1_RS32125 and SAP1_RS32120 and SAP1_RS32115 and SAP1_RS12990 and SAP1_RS34290 and SAP1_RS31830 and SAP1_RS32110 and SAP1_RS05375 and SAP1_RS32105 and SAP1_RS33010 and SAP1_RS06485 and SAP1_RS15560 and SAP1_RS29500 and SAP1_RS32110 and SAP1_RS31825 and SAP1_RS32105 and SAP1_RS06490) or (SAP1_RS27045 and SAP1_RS31830 and SAP1_RS32110 and SAP1_RS32105 and SAP1_RS33010 and SAP1_RS11810 and SAP1_RS06485 and SAP1_RS10380 and SAP1_RS31825 and SAP1_RS32105 and SAP1_RS06490 and SAP1_RS33660 and SCO7183 and SCO7184 and SCO7185)

87. Indole transport via proton symport, reversible
   Indole [extracellular] + H+ [extracellular] ⇌ Indole [cytoplasm] + H+ [cytoplasm]

88. Na+/myo-inositol symporter
   myo-Inositol [extracellular] + Sodium [extracellular] → Sodium [cytoplasm] + myo-Inositol [cytoplasm]
   Genes: SAP1_RS18545

89. inosine transport in via proton symport, reversible
   Inosine [extracellular] + H+ [extracellular] ⇌ H+ [cytoplasm] + Inosine [cytoplasm]